A KEGG organism pathway
Organism: Corynebacterium pseudotuberculosis 48252 (Prokaryotes > Bacteria > Actinomycetota > Corynebacterium)
Derived from the reference map by orthology, which does not show that the pathway is active here.

Genes:
  CPTA_01847: Polyribonucleotide nucleotidyltransferase [K00962; EC 2.7.7.8]
  CPTA_01749: Crossover junction endodeoxyribonuclease RuvC [K01159; EC 3.1.21.10]
  CPTA_00435: Replicative DNA helicase [K02314; EC 5.6.2.3]
  CPTA_02100: DNA primase [K02316; EC 2.7.7.101]
  CPTA_01496: DNA polymerase I [K02335; EC 2.7.7.7]
  CPTA_01960: DNA polymerase III alpha subunit [K02337; EC 2.7.7.7]
  CPTA_00526: DNA polymerase III beta subunit [K02338; EC 2.7.7.7]
  CPTA_02166: DNA polymerase III delta subunit [K02340; EC 2.7.7.7]
  CPTA_00760: DNA polymerase III delta prime subunit [K02341; EC 2.7.7.7]
  CPTA_00686: DNA polymerase III epsilon subunit DnaQ [K02342; EC 2.7.7.7]
  CPTA_01425: hypothetical protein [K02342; EC 2.7.7.7]
  CPTA_01462: DNA polymerase III epsilon subunit [K02342; EC 2.7.7.7]
  CPTA_01952: DNA polymerase III epsilon subunit [K02342; EC 2.7.7.7]
  CPTA_00673: DNA polymerase III subunits gamma and tau [K02343; EC 2.7.7.7]
  CPTA_01748: holliday junction DNA helicase RuvA [K03550]
  CPTA_01747: Holliday junction DNA helicase RuvB [K03551; EC 5.6.2.4]
  CPTA_01829: recombination protein RecA [K03553]
  CPTA_01828: regulatory protein [K03565]
  CPTA_02114: DNA repair protein RecO (recombination protein O) [K03584]
  CPTA_00527: DNA replication and repair protein RecF [K03629]
  CPTA_01531: DNA repair protein RecN (Recombination protein N) [K03631]
  CPTA_01485: ATP-dependent DNA helicase RecG [K03655; EC 5.6.2.4]
  CPTA_01092: ATP-dependent DNA helicase [K03657; EC 5.6.2.4]
  CPTA_01095: ATP-dependent DNA helicase UvrD/PcrA, actinomycete-like protein [K03657; EC 5.6.2.4]
  CPTA_01193: ATP-dependent DNA helicase UvrD/PcrA [K03657; EC 5.6.2.4]
  CPTA_02052: hypothetical protein [K03657; EC 5.6.2.4]
  CPTA_01694: Helicase PriA essential for oriC/DnaA-independent DNA replication [K04066; EC 5.6.2.4]
  CPTA_00675: recombination protein RecR [K06187]

The pathway described above: Homologous recombination - Corynebacterium pseudotuberculosis 48252
KEGG pathway cpse03440
Class: Genetic Information Processing > Replication and repair

Homologous recombination (HR) is essential for the accurate repair of DNA double-strand breaks (DSBs), potentially lethal lesions. HR takes place in the late S-G2 phase of the cell cycle and involves the generation of a single-stranded region of DNA, followed by strand invasion, formation of a Holliday junction, DNA synthesis using the intact strand as a template, branch migration and resolution. It is investigated that RecA/Rad51 family proteins play a central role. The breast cancer susceptibility protein Brca2 and the RecQ helicase BLM (Bloom syndrome mutated) are tumor suppressors that maintain genome integrity, at least in part, through HR.
